Organism: Mus musculus
Category: Metabolic

Summary
A triglyceride (TG, triacylglycerol, TAG, or triacylglyceride) is an ester derived from glycerol and three fatty acids. Triglycerides are the main constituents of body fat in humans and other animals, as well as vegetable fat. They are also present in the blood to enable the bidirectional transference of adipose fat and blood glucose from the liver, and are a major component of human skin oils (Wikipedia). De novo biosynthesis of triglycerides is also known as the phosphatidic acid pathway, and it is mainly associated with the liver and adipose tissue. All membrane-localized enzymes are coloured dark green in the image. First, dihydroxyacetone phosphate (or glycerone phosphate) from glycolysis is used by the cytosolic enzyme glycerol-3-phosphate dehydrogenase [NAD(+)] to synthesize sn-glycerol 3-phosphate. Second, the mitochondrial outer membrane enzyme glycerol-3-phosphate acyltransferase esterifies an acyl-group to the sn-1 position of sn-glycerol 3-phosphate to form 1-acyl-sn-glycerol 3-phosphate (lysophosphatidic acid or LPA). The next three steps are localized to the endoplasmic reticulum membrane. The enzyme 1-acyl-sn-glycerol-3-phosphate acyltransferase converts LPA into phosphatidic acid (1,2-diacyl-sn-glycerol 3-phosphate) by esterifying an acyl-group to the sn-2 position of the glycerol backbone. Next, magnesium-dependent phosphatidate phosphatase catalyzes the conversion of phosphatidic acid into diacylglycerol. Last, the enzyme diacylglycerol O-acyltransferase synthesizes triacylglycerol from diacylglycerol and a fatty acyl-CoA.

Reactions and transport
1. NADH + Dihydroxyacetone phosphate + Hydrogen Ion => NAD + Glycerol 3-phosphate; catalyst: Glycerol-3-phosphate dehydrogenase [NAD(+)], cytoplasmic (Gpd1)
2. Myristoleoyl-CoA + Glycerol 3-phosphate => Coenzyme A + LPA(14:1(9Z)/0:0); catalyst: Glycerol-3-phosphate acyltransferase 1, mitochondrial (Gpam)
3. Transport: LPA(14:1(9Z)/0:0) [Mitochondrial Outer Membrane] => LPA(14:1(9Z)/0:0) [Endoplasmic Reticulum Membrane]
4. Clupanodonoyl-CoA + LPA(14:1(9Z)/0:0) => Coenzyme A + PA(14:1(9Z)/22:5(7Z,10Z,13Z,16Z,19Z)); catalyst: 1-acyl-sn-glycerol-3-phosphate acyltransferase beta (Agpat2)
5. Water + PA(14:1(9Z)/22:5(7Z,10Z,13Z,16Z,19Z)) => DG(14:1(9Z)/22:5(7Z,10Z,13Z,16Z,19Z)/0:0) + Phosphate; catalyst: Phosphatidate phosphatase LPIN1 (Lpin1)
6. DG(14:1(9Z)/22:5(7Z,10Z,13Z,16Z,19Z)/0:0) + Docosahexaenoyl-CoA => Coenzyme A + TG(14:1(9Z)/22:5(7Z,10Z,13Z,16Z,19Z)/22:6(4Z,7Z,10Z,13Z,16Z,19Z)); catalyst: Diacylglycerol O-acyltransferase 1 (Dgat1)

Linked pathways
Glycolysis via Dihydroxyacetone phosphate

Proteins
Diacylglycerol O-acyltransferase 1 (Dgat1, Q9Z2A7); Glycerol-3-phosphate acyltransferase 1, mitochondrial (Gpam, Q61586); Phosphatidate phosphatase LPIN1 (Lpin1, Q91ZP3); 1-acyl-sn-glycerol-3-phosphate acyltransferase beta (Agpat2, Q8K3K7); Glycerol-3-phosphate dehydrogenase [NAD(+)], cytoplasmic (Gpd1, P13707)

Metabolites
Clupanodonoyl-CoA; Coenzyme A; DG(14:1(9Z)/22:5(7Z,10Z,13Z,16Z,19Z)/0:0); Dihydroxyacetone phosphate; Docosahexaenoyl-CoA; Glycerol 3-phosphate; Hydrogen Ion; LPA(14:1(9Z)/0:0); Myristoleoyl-CoA; NAD; NADH; PA(14:1(9Z)/22:5(7Z,10Z,13Z,16Z,19Z)); Phosphate; TG(14:1(9Z)/22:5(7Z,10Z,13Z,16Z,19Z)/22:6(4Z,7Z,10Z,13Z,16Z,19Z)); Water

Pathway: De Novo Triacylglycerol Biosynthesis TG(14:1(9Z)/22:5(7Z,10Z,13Z,16Z,19Z)/22:6(4Z,7Z,10Z,13Z,16Z,19Z)) (SMP0064735, PW065745)